One subsystem of 518636.100 (emmamglass/ProbioticsAndWomensHealth), a genome-scale metabolic model of [Clostridium] asparagiforme DSM 15981: 17 reactions and 16 genes.
The model file names no subsystems; reactions are grouped by the subsystem or pathway that their identifiers have in BiGG, VMH, KEGG or MetaCyc, so a group may be only a fragment of its pathway.
The model names genes by KEGG entries, such as cbol:CGC65_29395. These are probably homologs, not this organism's own genes.

1. RXN-6321, EC 2.1.2.10
   5-Formyltetrahydrofolate + H+ => H2O + 5-10-Methenyltetrahydrofolate  (cytosol)
   Genes: cbol:CGC65_29395

2. N2-Formyl-N1-(5-phospho-D-ribosyl)glycinamide formyltransferase, EC 2.1.2.2
   N-Formyl-GAR + 2 H+ + Tetrahydrofolate <=> 5-10-Methenyltetrahydrofolate + GAR + H2O  (cytosol)
   Genes: cbol:CGC65_19320

3. Methenyltetrahydrofolate Cyclohydrolase, EC 3.5.4.9
   H+ + 10-Formyltetrahydrofolate <=> H2O + 5-10-Methenyltetrahydrofolate  (cytosol)
   Genes: cbol:CGC65_22375

4. Methylenetetrahydrofolate Dehydrogenase (Nadp+), EC 1.5.1.5
   NADPH + 5-10-Methenyltetrahydrofolate <=> NADP + 5-10-Methylenetetrahydrofolate  (cytosol)
   Genes: cbol:CGC65_22375

5. 5-Methyltetrahydrofolate:Nad+ Oxidoreductase, EC 1.5.1.20
   NADH + H+ + 5-10-Methylenetetrahydrofolate <=> NAD + 5-Methyltetrahydrofolate  (cytosol)
   Genes: bbar:RHAL1_02630 or cbol:CGC65_17935

6. 5,10-methylenetetrahydrofolate reductase (FADH)-(NADP), EC 1.5.1.20
   NADPH + H+ + 5-10-Methylenetetrahydrofolate <=> NADP + 5-Methyltetrahydrofolate  (cytosol)
   Genes: bbar:RHAL1_02630 or cbol:CGC65_17935

7. 5-Formiminotetrahydrofolate ammonia-lyase (cyclizing), EC 4.3.1.4
   5-Formiminotetrahydrofolate + 2 H+ <=> NH3 + 5-10-Methenyltetrahydrofolate  (cytosol)
   Genes: ttr:Tter_0694

8. 5-Formyltetrahydrofolate Cyclo-Ligase, EC 6.3.3.2
   ATP + 5-Formyltetrahydrofolate => ADP + Phosphate + 5-10-Methenyltetrahydrofolate  (cytosol)
   Genes: csh:Closa_2060 or rum:CK1_06990

9. 5-Formyltetrahydrofolate:L-glutamate N-formiminotransferase, EC 2.1.2.5
   L-Glutamate + 5-Formyltetrahydrofolate => N-Formyl-L-glutamate + H+ + Tetrahydrofolate  (cytosol)
   Genes: ttr:Tter_0694

10. Formate--Tetrahydrofolate Ligase, EC 6.3.4.3
   ATP + Formate + Tetrahydrofolate <=> ADP + Phosphate + 10-Formyltetrahydrofolate  (cytosol)
   Genes: cbol:CGC65_16825 or asac:ATHSA_0965

11. 10-Formyltetrahydrofolate:L-methionyl-tRNA N-formyltransferase, EC 2.1.2.9
   L-Methionyl-tRNA + 10-Formyltetrahydrofolate <=> N-Formylmethionyl-tRNA + H+ + Tetrahydrofolate  (cytosol)
   Genes: tmr:Tmar_0918 or lacy:A4V08_02605 or srb:P148_SR1C001G0826 or eat:EAT1b_2867

12. 5,6,7,8-Tetrahydrofolate:Nadp+ Oxidoreductase, EC 1.5.1.3
   Folate + 2 NADPH + 2 H+ <=> 2 NADP + Tetrahydrofolate  (cytosol)
   Genes: lacy:A4V08_27130 or trq:TRQ2_1305

13. 5,6,7,8-tetrahydrofolate:NADP+ oxidoreductase, EC 1.5.1.3
   NADP + Tetrahydrofolate <=> NADPH + H+ + Dihydrofolate  (cytosol)
   Genes: lacy:A4V08_27130 or trq:TRQ2_1305

14. Dihydrofolate:NAD+ oxidoreductase, EC 1.5.1.3
   NAD + Dihydrofolate <=> NADH + H+ + Folate  (cytosol)
   Genes: lacy:A4V08_27130 or trq:TRQ2_1305

15. 5,6,7,8-Tetrahydrofolate:NAD+ oxidoreductase, EC 1.5.1.3
   2 NAD + Tetrahydrofolate <=> 2 NADH + 2 H+ + Folate  (cytosol)
   Genes: lacy:A4V08_27130 or trq:TRQ2_1305

16. Dihydrofolate:NADP+ oxidoreductase, EC 1.5.1.3
   NADP + Dihydrofolate <=> NADPH + H+ + Folate  (cytosol)
   Genes: lacy:A4V08_27130 or trq:TRQ2_1305

17. 5,6,7,8-Tetrahydrofolate:NAD+ oxidoreductase, EC 1.5.1.3
   NADH + H+ + Dihydrofolate <=> NAD + Tetrahydrofolate  (cytosol)
   Genes: lacy:A4V08_27130 or trq:TRQ2_1305

Subsystem: One carbon pool by folate